1290427.3 (emmamglass/PATHGENN): Biotin metabolism
Organism: Rickettsia prowazekii str. NMRC Madrid E
5 reactions and 4 genes.
The model file names no subsystems; reactions are grouped by the subsystem or pathway that their identifiers have in BiGG, VMH, KEGG or MetaCyc, so a group may be only a fragment of its pathway.
The model names genes by KEGG entries, such as rpn:H374_5350. These are probably homologs, not this organism's own genes.

1. Biotin:CoA ligase (AMP-forming) (rxn00792_c), EC 6.2.1.11, 6.3.4.10, 6.3.4.11
   BIOT + ATP -> Biotinyl-5-AMP + PPi  (cytosol)
   Genes: rpn:H374_5350

2. Biotinyl-5'-AMP:apo-[carboxylase] ligase (AMP-forming) (rxn06864_c), EC 6.3.4.10, 6.3.4.11, 6.3.4.15
   Apo-[carboxylase] + Biotinyl-5-AMP <-> Holo-[carboxylase] + AMP + 2 H+  (cytosol)
   Genes: rpn:H374_5350

3. Pimelyl-[Acyl-Carrier Protein] Methyl Ester Hydrolase (rxn16573_c), EC 3.1.1.85
   O-[S-(6-methoxycarbonylhexanoyl)pantetheine-4'-phosphoryl]-L-serine(1-) residue + H2O <-> 7-Hydroxy-7-oxoheptanoyl-[acyl-carrier protein] + Methanol  (cytosol)
   Genes: aae:aq_2138

4. S-Adenosyl-L-Methionine:Malonyl-Coa O-Methyltransferase (rxn16385_c), EC 2.1.1.197
   Malonyl-CoA + S-Adenosyl-L-methionine <-> Malonyl-CoA methyl ester + S-Adenosyl-homocysteine  (cytosol)
   Genes: psal:PSLF89_480

5. 7,8-Diaminononanoate:carbon-dioxide cyclo-ligase (rxn27785_c), EC 6.3.3.3
   7-8-Diaminononanoate + ATP + CO2 -> Dethiobiotin + ADP + Phosphate + 3 H+  (cytosol)
   Genes: sgl:SG1466